644 (emmaatlls/git_repository_emma): genome-scale metabolic model of an organism or community that the file does not name
File 644.xml in the GitHub repository emmaatlls/git_repository_emma.

The model has 2790 reactions, 1856 metabolites and 1283 genes. Metabolites by compartment: cytosol 1200, periplasm 337, extracellular space 319.
The model file names no subsystems; reactions are grouped by the subsystem or pathway that their identifiers have in BiGG, VMH, KEGG or MetaCyc, so a group may be only a fragment of its pathway.

Subsystems (reactions, genes):
- Reactions with no subsystem: 332, 21
- Transport, Inner Membrane: 246, 171
- Fatty Acid Metabolism: 135, 12
- Alternate Carbon Metabolism: 134, 110
- Cofactor and Prosthetic Group Biosynthesis: 123, 124
- Transport, Outer Membrane Porin: 122, 5
- Transport: 119, 107
- Glycerophospholipid metabolism: 115, 26
- Transport, Outer Membrane: 97, 20
- Nucleotide Salvage Pathway: 96, 91
- Inorganic Ion Transport and Metabolism: 76, 76
- PHAs Metabolism: 68, 3
- Membrane Lipid Metabolism: 55, 32
- Oxidative Phosphorylation: 48, 71
- Cell Envelope Biosynthesis: 43, 40
- Arginine and proline metabolism: 39, 40
- Murein Recycling: 35, 36
- Transport, extracellular: 31, 20
- Cholesterol degradation: 29, 5
- Purine and Pyrimidine Biosynthesis: 29, 34
- Valine, leucine, and isoleucine metabolism: 24, 29
- Transport, ABC system: 23, 29
- Tyrosine, Tryptophan, and Phenylalanine Metabolism: 22, 30
- Glycolysis / Gluconeogenesis: 20, 27
- Cysteine Metabolism: 19, 29
- Methionine Metabolism: 18, 20
- Transport, solvent extrusion: 17, 12
- Histidine metabolism: 17, 19
- Murein Biosynthesis: 16, 11
- Exchange and demand reactions: 16, 0
- Threonine and Lysine Metabolism: 16, 28
- Alternate Carbon and Nitrogen source, Dipeptide Metabolism: 14, 2
- Aromatic Compounds Degradation, B Ketoadipate pathway: 14, 11
- Butanoate metabolism: 14, 19
- Amino Acid Metabolism: 14, 6
- Citric Acid Cycle: 14, 19
- Folate Metabolism: 14, 17
- Carbohydrates and related molecules: 13, 6
- Pyruvate metabolism: 12, 9
- Iron uptake and metabolism: 12, 8
- Pentose phosphate pathway: 12, 10
- Lipids: 11, 5
- Nitrogen metabolism: 11, 11
- Xenobiotic tolerance: 11, 7
- Glycine and Serine Metabolism: 11, 21
- Membrane Metabolism: 11, 0
- Lipopolysaccharide Biosynthesis / Recycling: 11, 10
- Lysine metabolism: 10, 10
- Nucleotide Metabolism: 10, 3
- ATP-driven transport: 10, 13
- Alternate Carbon and Nitrogen source, Amines and Polyamines Metabolism: 10, 7
- Valine, leucine and isoleucine degradation: 9, 19
- Alanine and Aspartate Metabolism: 9, 17
- Amino acids and related molecules: 9, 4
- Aromatic Compound degradation: 9, 6
- Alternate Carbon and Nitrogen source, D Amino acids Metabolism: 8, 2
- Alternate Carbon, Levulinate Metabolism: 8, 2
- Starch and sucrose metabolism: 8, 6
- Anaplerotic Reactions: 8, 9
- Metabolite Repair: 8, 2
- 4 hydroxyphenylacetate catabolism: 7, 6
- Propanoate metabolism: 7, 6
- Fatty Acid Degradation: 7, 8
- Sulfur metabolism: 7, 7
- Glyoxylate and dicarboxylate metabolism: 7, 14
- Fatty acid activation: 7, 5
- Cofactor and Prosthetic Group Metabolism: 7, 11
- Tyrosine metabolism: 6, 8
- Nucleotides and nucleic acids: 6, 2
- Aromatic Compounds Degradation, Nicotinic acid pathway: 6, 4
- Methylglyoxal Metabolism: 6, 9
- Phenylalanine, tyrosine and tryptophan biosynthesis: 6, 5
- Secondary transporters: 6, 4
- Glutamate metabolism: 6, 8
- Central Metabolism: 5, 7
- Glyoxylate Metabolism: 5, 5
- Vitamins and Cofactor Biosynthesis: 5, 3
- Alternate Carbon and Nitrogen source, Nucleotide Metabolism: 5, 3
- Heavy Metal Tolerance: 5, 4
- Pyrimidine catabolism: 5, 4
- NAD Metabolism: 5, 5
- Alternate Carbon, Ascorbate and Aldarate Metabolism: 4, 2
- Selenoamino acid metabolism: 4, 4
- Purine metabolism: 4, 4
- TCA cycle: 4, 5
- Glycine, serine and threonine metabolism: 4, 4
- Other Amino Acid Metabolism: 4, 4
- Mannan Metabolism: 4, 1
- Glutathione metabolism: 4, 4
- Phenylalanine metabolism: 4, 5
- Glycolysis: 3, 3
- Fructose and mannose metabolism: 3, 3
- Riboflavin metabolism: 3, 3
- Purine metabolism (De novo): 3, 4
- Tryptophan metabolism: 3, 5
- Lysine degradation: 3, 2
- Cell Envelope Biosynthesis, Cellulose Metabolism: 3, 4
- Nucleotides: 3, 4
- Membrane bioenergetics: 3, 3
- Terpenoid backbone biosynthesis: 3, 3
- Fatty acid synthesis: 3, 1
- Vitamin B6 metabolism: 3, 2
- Alternate Carbon: 2, 2
- Lipid Metabolism: 2, 1
- Benzoate degradation: 2, 4
- Pentose and glucuronate interconversions: 2, 1
- Vitamins & Cofactor Biosynthesis: 2, 2
- Purine synthesis: 2, 1
- Glycerolipid metabolism: 2, 6
- Redox Metabolism: 2, 4
- Carbohydrate Metabolism: 2, 2
- beta-Alanine metabolism: 2, 4
- Nicotinate and nicotinamide metabolism: 2, 2
- Transport of unknown mechanism: 2, 0
- Pyrimidine metabolism: 2, 2
- ROS Detoxification: 2, 5
- Sulfite metabolism: 2, 4
- Fatty acid biosynthesis: 2, 1
- Lysine biosynthesis: 2, 2
- Folate biosynthesis: 2, 1
- Phosphate and sulfur: 2, 0
- PEP-dependent transporter: 2, 2
- Galactose metabolism: 2, 1
- Stickland Reaction: 2, 1
- Oxidoreduction of electron transfer metabolites: 2, 2
- Channel-type facilitator: 2, 3
- Biomass and maintenance functions: 2, 2
- Inorganic polyphosphates metabolism: 2, 1
- Urea cycle and metabolism of amino groups: 1, 1
- Cofactor and Prosthetic Group Biosynthesis, Thiamine Metabolism: 1, 0
- Alternate Carbon and Nitrogen source, Hydroxy proline metabolism: 1, 1
- PHB byosynthesis: 1, 1
- Aminosugars metabolism: 1, 0
- Amino acid metabolism: Valine, Leucine and Isoleucine biosynthesis: 1, 3
- Alternate Carbon, Butanediol Metabolism: 1, 2
- Coenzymes and prosthetic groups: 1, 1
- IMP Biosynthesis: 1, 1
- 1 2 Propanediol Catabolism: 1, 1
- Ubiquinone Biosynthesis: 1, 1
- Cofactor and Prosthetic Group Biosynthesis, Pantothenate and CoA Biosynthesis: 1, 1
- Urea cycle/amino group metabolism: 1, 1
- Cellulose Metabolism: 1, 1
- Other function: 1, 1
- Carbon metabolism: 1, 3
- Methane metabolism: 1, 3
- Energy Metabolism: 1, 1
- Photosynthesis: 1, 2
- Vitamin B12 and protoheme metabolism: 1, 0
- Amino acid metabolism: Alanine, Aspartate and Glutamate metabolism: 1, 1
- Calvin cycle/Pentose phosphate pathway: 1, 1
- Hydrogen production: 1, 1
- Phenylacetyl-CoA pathway: 1, 1
- Aromatic Compounds Degradation, Toluene Pathway: 1, 0
- Fatty acid elongation: 1, 1
- L-alpha-aminoadipic acid (L-AAA) biosynthesis: 1, 0
- Cofactor and Prosthetic Group Biosynthesis, Terpenoid backbone biosynthesis: 1, 1
- Cysteine and methionine metabolism: 1, 1
- Inositol phosphate metabolism: 1, 1
- Inositol Metabolism: 1, 2
- Other: 1, 0
- Aromatic Acid Breakdown: 1, 1
- D-Arginine and D-ornithine metabolism: 1, 1
- ORN transport: 1, 1
- Gluconeogenesis: 1, 1
- Glyoxylate Biosynthesis: 1, 0
- Aromatic Compounds Degradation, Homogentisate pathway: 1, 1
- Amino acid metabolism: Proline and Arginine metabolism: 1, 1
- Translation: 1, 2
- Pyridoxine Metabolism: 1, 1
- Thiamine metabolism: 1, 1
- Aminosugar metabolism: 1, 0
- Cell Wall/Membrane/Envelope Metabolism: 1, 1
- UREA CYCLE: 1, 8

Biomass reaction Biomass reaction: 0.000223 10-Formyltetrahydrofolate [cytosol] + 0.513689 L-Alanine [cytosol] + 0.000223 S-Adenosyl-L-methionine [cytosol] + 0.295792 L-Arginine [cytosol] + 0.241055 L-Asparagine [cytosol] + 0.241055 L-Aspartate [cytosol] + 54.1248 ATP [cytosol] + 0.005205 Calcium [cytosol] + 0.005205 Chloride [cytosol] + 0.000576 Coenzyme A [cytosol] + 0.0001 Co2+ [cytosol] + 0.133508 CTP [cytosol] + 0.000709 Copper [cytosol] + 0.09158 L-Cysteine [cytosol] + 0.026166 DATP [cytosol] + 0.027017 DCTP [cytosol] + 0.027017 DGTP [cytosol] + 0.026166 DTTP [cytosol] + 0.000223 Flavin adenine dinucleotide oxidized [cytosol] + 0.006715 Fe2+ [cytosol] + 0.007808 Iron (Fe3+) [cytosol] + 0.26316 L-Glutamine [cytosol] + 0.26316 L-Glutamate [cytosol] + 0.612638 Glycine [cytosol] + 0.215096 GTP [cytosol] + 48.6015 H2O [cytosol] + 0.094738 L-Histidine [cytosol] + 0.290529 L-Isoleucine [cytosol] + 0.195193 Potassium [cytosol] + 0.019456 KDO(2)-lipid IV(A) [periplasm] + 0.450531 L-Leucine [cytosol] + 0.343161 L-Lysine [cytosol] + 0.153686 L-Methionine [cytosol] + 0.008675 Magnesium [cytosol] + 0.000223 5,10-Methylenetetrahydrofolate [cytosol] + 0.000691 Manganese [cytosol] + 0.0001 Menaquinol 8 [cytosol] + 0.013894 Two disacharide linked murein units, pentapeptide crosslinked tetrapeptide (A2pm->D-ala) (middle of chain) [periplasm] + 0.001831 Nicotinamide adenine dinucleotide [cytosol] + 0.000447 Nicotinamide adenine dinucleotide phosphate [cytosol] + 0.017868 Phosphatidylethanolamine (dihexadecanoyl, n-C16:0) [cytosol] + 0.045946 Phosphatidylethanolamine (dihexadecanoyl, n-C16:0) [periplasm] + 0.054154 Phosphatidylethanolamine (dihexadec-9enoyl, n-C16:1) [cytosol] + 0.02106 Phosphatidylethanolamine (dihexadec-9enoyl, n-C16:1) [periplasm] + 0.185265 L-Phenylalanine [cytosol] + 0.000223 Protoheme [cytosol] + 0.221055 L-Proline [cytosol] + 0.000223 Pyridoxal 5'-phosphate [cytosol] + 0.000223 Riboflavin C17H20N4O6 [cytosol] + 0.215792 L-Serine [cytosol] + 0.000223 Siroheme [cytosol] + 0.004338 Sulfate [cytosol] + 0.000223 5,6,7,8-Tetrahydrofolate [cytosol] + 0.000223 Thiamine diphosphate [cytosol] + 0.253687 L-Threonine [cytosol] + 0.056843 L-Tryptophan [cytosol] + 0.137896 L-Tyrosine [cytosol] + 0.144104 UTP [cytosol] + 0.423162 L-Valine [cytosol] + 0.000341 Zinc [cytosol] => 53.95 ADP [cytosol] + 53.95 H+ [cytosol] + 53.9457 Phosphate [cytosol] + 0.773903 Diphosphate [cytosol]